Organism: Homo sapiens
Category: Metabolic

Reactions
1. NADH + Dihydroxyacetone phosphate + Hydrogen Ion => NAD + Glycerol 3-phosphate; enzyme: Glycerol-3-phosphate dehydrogenase [NAD(+)], cytoplasmic (GPD1)
2. Anteisoheneicosanoyl-CoA + Glycerol 3-phosphate => Coenzyme A + LPA(a-21:0/0:0); enzyme: Glycerol-3-phosphate acyltransferase 1, mitochondrial (GPAM)
3. Lauroyl-CoA + LPA(a-21:0/0:0) => Coenzyme A + PA(a-21:0/12:0); enzyme: 1-acyl-sn-glycerol-3-phosphate acyltransferase alpha (AGPAT1)
4. PA(a-21:0/12:0) + Water => DG(a-21:0/12:0/0:0) + Phosphate; enzyme: Phosphatidate phosphatase LPIN1 (LPIN1)
5. DG(a-21:0/12:0/0:0) + Stearoyl-CoA => Coenzyme A + TG(a-21:0/12:0/18:0); enzyme: Diacylglycerol O-acyltransferase 1 (DGAT1)

Linked pathways
Glycolysis via Dihydroxyacetone phosphate

Proteins
Glycerol-3-phosphate acyltransferase 1, mitochondrial (GPAM, Q9HCL2); Glycerol-3-phosphate dehydrogenase [NAD(+)], cytoplasmic (GPD1, P21695); 1-acyl-sn-glycerol-3-phosphate acyltransferase alpha (AGPAT1, Q99943); Diacylglycerol O-acyltransferase 1 (DGAT1, O75907); Phosphatidate phosphatase LPIN1 (LPIN1, Q14693)

Metabolites
Anteisoheneicosanoyl-CoA; Coenzyme A; DG(a-21:0/12:0/0:0); Dihydroxyacetone phosphate; Glycerol 3-phosphate; Hydrogen Ion; LPA(a-21:0/0:0); Lauroyl-CoA; NAD; NADH; PA(a-21:0/12:0); Phosphate; Stearoyl-CoA; TG(a-21:0/12:0/18:0); Water

Description
A triglyceride (TG, triacylglycerol, TAG, or triacylglyceride) is an ester derived from glycerol and three fatty acids. Triglycerides are the main constituents of body fat in humans and other animals, as well as vegetable fat. They are also present in the blood to enable the bidirectional transference of adipose fat and blood glucose from the liver, and are a major component of human skin oils. (Wikipedia) De novo biosynthesis of triglycerides is also known as the phosphatidic acid pathway, and it is mainly associated with the liver and adipose tissue. All membrane-localized enzymes are coloured dark green in the image. First, dihydroxyacetone phosphate (or glycerone phosphate) from glycolysis is used by the cytosolic enzyme glycerol-3-phosphate dehydrogenase [NAD(+)] to synthesize sn-glycerol 3-phosphate. Second, the mitochondrial outer membrane enzyme glycerol-3-phosphate acyltransferase esterifies an acyl-group to the sn-1 position of sn-glycerol 3-phosphate to form 1-acyl-sn-glycerol 3-phosphate (lysophosphatidic acid or LPA). The next three steps are localized to the endoplasmic reticulum membrane. The enzyme 1-acyl-sn-glycerol-3-phosphate acyltransferase converts LPA into phosphatidic acid (1,2-diacyl-sn-glycerol 3-phosphate) by esterifying an acyl-group to the sn-2 position of the glycerol backbone. Next, magnesium-dependent phosphatidate phosphatase catalyzes the conversion of phosphatidic acid into diacylglycerol. Last, the enzyme diacylglycerol O-acyltransferase synthesizes triacylglycerol from diacylglycerol and a fatty acyl-CoA.

References
PMID 18238778, PMID 21873652, PMID 16214399, PMID 8944226, PMID 24549054, PMID 7772607, PMID 14702039, PMID 17974005

Pathway: De Novo Triacylglycerol Biosynthesis TG(a-21:0/12:0/18:0) (SMP0037901, PW038805)